One subsystem of AGORA 1.03 Phascolarctobacterium succinatutens YIT 12067, a genome-scale metabolic model of Phascolarctobacterium succinatutens YIT 12067: 15 reactions and 14 genes.

1. Carbamoyl-Phosphate Synthase (Glutamine-Hydrolysing), EC 6.3.5.5
   2 ATP + L-glutamine + H2O + Bicarbonate -> 2 ADP + Carbamoyl phosphate + L-glutamate(1-) + 2 H+ + phosphate  (cytosol)
   Genes: 626939.3.peg.295 and 626939.3.peg.296

2. aspartate carbamoyltransferase, EC 2.1.3.2
   L-aspartate(1-) + Carbamoyl phosphate -> N-Carbamoyl-L-aspartate + H+ + phosphate  (cytosol)
   Genes: 626939.3.peg.298

3. Dihydroorotase, EC 3.5.2.3
   (S)-dihydroorotate + H2O <-> N-Carbamoyl-L-aspartate + H+  (cytosol)
   Genes: 626939.3.peg.297

4. CTP Synthase (Glutamine), EC 6.3.4.2
   ATP + L-glutamine + H2O + UTP -> ADP + CTP + L-glutamate(1-) + 2 H+ + phosphate  (cytosol)
   Genes: 626939.3.peg.1516

5. dihydoorotic acid dehydrogenase (quinone8)
   (S)-dihydroorotate + Ubiquinone-8 -> Orotate + Ubiquinol-8  (cytosol)
   Genes: 626939.3.peg.293 and 626939.3.peg.294

6. Orotidine-5-phosphate pyrophosphate phosphoribosyltransferase
   Orotate + 5-Phospho-alpha-D-ribose 1-diphosphate -> Orotidine 5-phosphate + Diphosphate  (cytosol)
   Genes: 626939.3.peg.291

7. Orotidine-5-Phosphate Decarboxylase, EC 4.1.1.23
   H+ + Orotidine 5-phosphate -> CO2 + UMP  (cytosol)
   Genes: 626939.3.peg.292

8. dihydroorotic acid (menaquinone-8)
   (S)-dihydroorotate + Menaquinone 8 -> Menaquinol 8 + Orotate  (cytosol)
   Genes: 626939.3.peg.293 and 626939.3.peg.294

9. Fumarate dependent DHORD, EC 1.3.98.1
   (S)-dihydroorotate + Fumarate -> Orotate + Succinate  (cytosol)

10. (S)-Dihydroorotateoxygen oxidoreductase, EC 1.3.99.11
   (S)-dihydroorotate + O2 -> Hydrogen peroxide + Orotate  (cytosol)
   Genes: 626939.3.peg.293 and 626939.3.peg.294

11. Uridine Kinase (ATP:Uridine), EC 2.7.1.213, 2.7.1.48
   ATP + Uridine -> ADP + H+ + UMP  (cytosol)
   Genes: 626939.3.peg.1745

12. uridine kinase (GTP:Uridine), EC 2.7.1.48
   GTP + Uridine -> GDP + H+ + UMP  (cytosol)
   Genes: 626939.3.peg.1745

13. Urik3, EC 2.7.1.48
   ITP(3-) + Uridine -> H+ + IDP(3-) + UMP  (cytosol)
   Genes: 626939.3.peg.1745

14. uridine kinase (dTTP:Uridine)
   dTTP + Uridine -> dTDP + H+ + UMP  (cytosol)

15. yUMP synthetase
   alpha-D-Ribose 5-phosphate + uracil <-> H2O + Pseudouridine 5-phosphate  (cytosol)
   Genes: (626939.3.peg.1284 and 626939.3.peg.1395) or (626939.3.peg.716 and 626939.3.peg.791)

Subsystem: Pyrimidine synthesis